# Nucleotide metabolism - Verminephrobacter eiseniae
KEGG pathway vei01232
Organism: Verminephrobacter eiseniae (Prokaryotes > Bacteria > Betaproteobacteria > Verminephrobacter)
Genes are placed on KEGG's reference pathway by orthology. The organism may not use every step.
Class: Pathway map

## Deoxyribonucleotide biosynthesis, ADP/GDP/CDP/UDP => dATP/dGTP/dCTP/dUTP (module M00053, complete in this genome)
1) ADP => dADP. dADP + Thioredoxin disulfide + H2O <=> Thioredoxin + ADP (R02017, EC 1.17.4.1). Catalysed by ribonucleoside-diphosphate reductase alpha chain: Veis_1496, Veis_5007; ribonucleoside-diphosphate reductase beta chain: Veis_1495.
2) dADP <=> dATP. ATP + dADP <=> ADP + dATP (R01137, EC 2.7.4.6). Catalysed by nucleoside-diphosphate kinase: Veis_0084.
3) New starting compound: GDP => dGDP. dGDP + Thioredoxin disulfide + H2O <=> GDP + Thioredoxin (R02019, EC 1.17.4.1). Catalysed by ribonucleoside-diphosphate reductase alpha chain: Veis_1496, Veis_5007; ribonucleoside-diphosphate reductase beta chain: Veis_1495.
4) dGDP <=> dGTP. ATP + dGDP <=> ADP + dGTP (R01857, EC 2.7.4.6). Catalysed by nucleoside-diphosphate kinase: Veis_0084.
5) New starting compound: CDP => dCDP. dCDP + Thioredoxin disulfide + H2O <=> Thioredoxin + CDP (R02024, EC 1.17.4.1). Catalysed by ribonucleoside-diphosphate reductase alpha chain: Veis_1496, Veis_5007; ribonucleoside-diphosphate reductase beta chain: Veis_1495.
6) dCDP <=> dCTP. ATP + dCDP <=> ADP + dCTP (R02326, EC 2.7.4.6). Catalysed by nucleoside-diphosphate kinase: Veis_0084.
7) New starting compound: UDP <=> dUDP. dUDP + Thioredoxin disulfide + H2O <=> Thioredoxin + UDP (R02018, EC 1.17.4.1). Catalysed by ribonucleoside-diphosphate reductase alpha chain: Veis_1496, Veis_5007; ribonucleoside-diphosphate reductase beta chain: Veis_1495.
8) dUDP <=> dUTP. ATP + dUDP <=> ADP + dUTP (R02331, EC 2.7.4.6). Catalysed by nucleoside-diphosphate kinase: Veis_0084.

## Pyrimidine deoxyribonucleotide biosynthesis, UDP => dTTP (module M00938, complete in this genome)
1) UDP <=> dUDP. Reaction R02018 (Veis_1496, Veis_5007, Veis_1495), as in step 7 of module M00053.
2) dUDP <=> dUTP. Reaction R02331 (Veis_0084), as in step 8 of module M00053.
3) dUTP => dUMP. dUTP + H2O <=> dUMP + Diphosphate (R02100, EC 3.6.1.23). Catalysed by dUTP diphosphatase: Veis_2655.
4) dUMP => dTMP. dUMP + 5,10-Methylenetetrahydrofolate <=> Dihydrofolate + dTMP (R02101, EC 2.1.1.45). Catalysed by thymidylate synthase: Veis_3172.
5) dTMP => dTDP. ATP + dTMP <=> ADP + dTDP (R02094, EC 2.7.4.9). Catalysed by dTMP kinase: Veis_1005.
6) dTDP <=> dTTP. ATP + dTDP <=> ADP + dTTP (R02093, EC 2.7.4.6). Catalysed by nucleoside-diphosphate kinase: Veis_0084.

## Guanine ribonucleotide biosynthesis, IMP => GDP,GTP (module M00050, complete in this genome)
1) IMP => Xanthosine 5'-phosphate. IMP + NAD+ + H2O <=> Xanthosine 5'-phosphate + NADH + H+ (R01130, EC 1.1.1.205). Catalysed by IMP dehydrogenase: Veis_1246.
2) Xanthosine 5'-phosphate => GMP. ATP + Xanthosine 5'-phosphate + Ammonia <=> AMP + Diphosphate + GMP (R01230, EC 6.3.5.2). Catalysed by GMP synthase (glutamine-hydrolysing): Veis_1245. Alternatively: ATP + Xanthosine 5'-phosphate + L-Glutamine + H2O <=> AMP + Diphosphate + GMP + L-Glutamate (R01231, EC 6.3.5.2). Catalysed by GMP synthase (glutamine-hydrolysing): Veis_1245.
3) GMP <=> GDP. ATP + GMP <=> ADP + GDP (R00332, EC 2.7.4.8). Catalysed by guanylate kinase: Veis_4218.
4) GDP <=> GTP. ATP + GDP <=> ADP + GTP (R00330, EC 2.7.4.6). Catalysed by nucleoside-diphosphate kinase: Veis_0084.

## Pyrimidine ribonucleotide biosynthesis, UMP => UDP/UTP,CDP/CTP (module M00052, complete in this genome)
1) UMP <=> UDP. ATP + UMP <=> ADP + UDP (R00158, EC 2.7.4.22). Catalysed by uridylate kinase: Veis_1440.
2) UDP <=> UTP. ATP + UDP <=> ADP + UTP (R00156, EC 2.7.4.6). Catalysed by nucleoside-diphosphate kinase: Veis_0084.
3) UTP => CTP. ATP + UTP + Ammonia <=> ADP + Orthophosphate + CTP (R00571, EC 6.3.4.2). Catalysed by CTP synthase: Veis_2653. Alternatively: ATP + UTP + L-Glutamine + H2O <=> ADP + Orthophosphate + CTP + L-Glutamate (R00573, EC 6.3.4.2). Catalysed by CTP synthase: Veis_2653.
4) CTP <=> CDP. ATP + CDP <=> ADP + CTP (R00570, EC 2.7.4.6). Catalysed by nucleoside-diphosphate kinase: Veis_0084.

## Adenine ribonucleotide degradation, AMP => Urate (module M00958, complete in this genome)
1) AMP => IMP. Reaction R00181. No gene is listed for this step.
2) IMP => Inosine. IMP + H2O <=> Inosine + Orthophosphate (R01126, EC 3.1.3.5). Catalysed by 5'-nucleotidase: Veis_1630; 5'/3'-nucleotidase: Veis_0090.
3) From the substrate of step 1: AMP => Adenosine. AMP + H2O <=> Adenosine + Orthophosphate (R00183, EC 3.1.3.5). Catalysed by 5'-nucleotidase: Veis_1630; 5'/3'-nucleotidase: Veis_0090.
4) Adenosine => Inosine. Adenosine + H2O <=> Inosine + Ammonia (R01560, EC 3.5.4.4). Catalysed by purine-nucleoside/S-methyl-5'-thioadenosine phosphorylase / adenosine deaminase: Veis_3820.
5) Inosine <=> Hypoxanthine. Inosine + Orthophosphate <=> Hypoxanthine + alpha-D-Ribose 1-phosphate (R01863, EC 2.4.2.1). Catalysed by purine-nucleoside/S-methyl-5'-thioadenosine phosphorylase / adenosine deaminase: Veis_3820.
6) Hypoxanthine => Xanthine. Hypoxanthine + NAD+ + H2O <=> Xanthine + NADH + H+ (R01768, EC 1.17.1.4). Catalysed by xanthine dehydrogenase small subunit: Veis_5002; xanthine dehydrogenase large subunit: Veis_5001.
7) Xanthine => Urate. Xanthine + NAD+ + H2O <=> Urate + NADH + H+ (R02103, EC 1.17.1.4). Catalysed by xanthine dehydrogenase small subunit: Veis_5002; xanthine dehydrogenase large subunit: Veis_5001.

## Adenine ribonucleotide biosynthesis, IMP => ADP,ATP (module M00049, complete in this genome)
1) IMP => N6-(1,2-Dicarboxyethyl)-AMP. GTP + IMP + L-Aspartate <=> GDP + Orthophosphate + N6-(1,2-Dicarboxyethyl)-AMP (R01135, EC 6.3.4.4). Catalysed by adenylosuccinate synthase: Veis_3162.
2) N6-(1,2-Dicarboxyethyl)-AMP => AMP. N6-(1,2-Dicarboxyethyl)-AMP <=> Fumarate + AMP (R01083, EC 4.3.2.2). Catalysed by adenylosuccinate lyase: Veis_1158.
3) AMP <=> ADP. ATP + AMP <=> 2 ADP (R00127, EC 2.7.4.3). Catalysed by adenylate kinase: Veis_4895.
4) ADP <=> ATP. ATP + NDP <=> ADP + Nucleoside triphosphate (R00331, EC 2.7.4.6). Catalysed by nucleoside-diphosphate kinase: Veis_0084.

## Guanine ribonucleotide degradation, GMP => Urate (module M00959, complete in this genome)
1) GMP => Guanosine. GMP + H2O <=> Guanosine + Orthophosphate (R01227, EC 3.1.3.5). Catalysed by 5'-nucleotidase: Veis_1630; 5'/3'-nucleotidase: Veis_0090.
2) Guanosine <=> Guanine. Guanosine + Orthophosphate <=> Guanine + alpha-D-Ribose 1-phosphate (R02147, EC 2.4.2.1). Catalysed by purine-nucleoside/S-methyl-5'-thioadenosine phosphorylase / adenosine deaminase: Veis_3820.
3) Guanine => Xanthine. Guanine + H2O <=> Xanthine + Ammonia (R01676, EC 3.5.4.3). Catalysed by guanine deaminase: Veis_1336.
4) Xanthine => Urate. Reaction R02103 (Veis_5002, Veis_5001), as in step 7 of module M00958.

## Further reactions
  AMP => Adenine. AMP + H2O <=> Adenine + D-Ribose 5-phosphate (R00182, EC 3.2.2.4). Catalysed by AMP nucleosidase: Veis_1155.
  Adenine => Hypoxanthine. Adenine + H2O <=> Hypoxanthine + Ammonia (R01244, EC 3.5.4.2). Catalysed by adenine deaminase: Veis_1083.
  GMP => IMP. IMP + Ammonia + NADP+ <=> GMP + NADPH + H+ (R01134, EC 1.7.1.7). Catalysed by GMP reductase: Veis_1695.
  dGMP => Deoxyguanosine. dGMP + H2O <=> Deoxyguanosine + Orthophosphate (R01968, EC 3.1.3.5). Catalysed by 5'-nucleotidase: Veis_1630; 5'/3'-nucleotidase: Veis_0090.
  dGMP <=> dGDP. ATP + dGMP <=> ADP + dGDP (R02090, EC 2.7.4.8). Catalysed by guanylate kinase: Veis_4218.
  Cytosine => Uracil. Cytosine + H2O <=> Uracil + Ammonia (R00974, EC 3.5.4.1). Catalysed by cytosine/creatinine deaminase: Veis_3139, Veis_4430.
  Uracil => UMP. UMP + Diphosphate <=> Uracil + 5-Phospho-alpha-D-ribose 1-diphosphate (R00966, EC 2.4.2.9). Catalysed by uracil phosphoribosyltransferase: Veis_4237; pyrimidine operon attenuation protein / uracil phosphoribosyltransferase: Veis_1515.
  UMP => Uridine. UMP + H2O <=> Uridine + Orthophosphate (R00963, EC 3.1.3.5). Catalysed by 5'-nucleotidase: Veis_1630; 5'/3'-nucleotidase: Veis_0090.
  CMP => Cytidine. CMP + H2O <=> Cytidine + Orthophosphate (R00511, EC 3.1.3.5). Catalysed by 5'-nucleotidase: Veis_1630; 5'/3'-nucleotidase: Veis_0090.
  dUMP => dUDP. ATP + dUMP <=> ADP + dUDP (R02098, EC 2.7.4.9). Catalysed by dTMP kinase: Veis_1005.
  dUMP => Deoxyuridine. dUMP + H2O <=> Deoxyuridine + Orthophosphate (R02102, EC 3.1.3.5). Catalysed by 5'-nucleotidase: Veis_1630; 5'/3'-nucleotidase: Veis_0090.
  dCMP => Deoxycytidine. dCMP + H2O <=> Deoxycytidine + Orthophosphate (R01664, EC 3.1.3.5). Catalysed by 5'-nucleotidase: Veis_1630; 5'/3'-nucleotidase: Veis_0090.
  dCTP => dUTP. dCTP + H2O <=> dUTP + Ammonia (R02325, EC 3.5.4.13). Catalysed by dCTP deaminase: Veis_1337.
  dTMP => Thymidine. dTMP + H2O <=> Thymidine + Orthophosphate (R01569, EC 3.1.3.5). Catalysed by 5'-nucleotidase: Veis_1630; 5'/3'-nucleotidase: Veis_0090.
  dTTP => dTMP. dTTP + H2O <=> dTMP + Diphosphate (R11323, EC 3.6.1.-). Catalysed by nucleoside triphosphate pyrophosphatase: Veis_2623.
  Adenosine <=> AMP. ATP + Adenosine <=> ADP + AMP (R00185, EC 2.7.1.20). Catalysed by adenosine kinase: Veis_1493.
  Adenosine <=> Adenine. Adenosine + Orthophosphate <=> Adenine + alpha-D-Ribose 1-phosphate (R01561, EC 2.4.2.1). Catalysed by purine-nucleoside/S-methyl-5'-thioadenosine phosphorylase / adenosine deaminase: Veis_3820.
  Xanthosine 5'-phosphate => Xanthosine. Xanthosine 5'-phosphate + H2O <=> Xanthosine + Orthophosphate (R02719, EC 3.1.3.5). Catalysed by 5'-nucleotidase: Veis_1630; 5'/3'-nucleotidase: Veis_0090.
  UTP => UMP. UTP + H2O <=> UMP + Diphosphate (R00662, EC 3.6.1.-). Catalysed by nucleoside triphosphate pyrophosphatase: Veis_2623.
  CTP => CMP. CTP + H2O <=> CMP + Diphosphate (R00515, EC 3.6.1.-). Catalysed by nucleoside triphosphate pyrophosphatase: Veis_2623.
  XTP => Xanthosine 5'-phosphate. XTP + H2O <=> Xanthosine 5'-phosphate + Diphosphate (R02720, EC 3.6.1.66). Catalysed by XTP/dITP diphosphohydrolase: Veis_4156.
  dIDP <=> dITP. ATP + dIDP <=> ADP + dITP (R03530, EC 2.7.4.6). Catalysed by nucleoside-diphosphate kinase: Veis_0084.
  dITP => 2'-Deoxyinosine 5'-phosphate. dITP + H2O <=> 2'-Deoxyinosine 5'-phosphate + Diphosphate (R03531, EC 3.6.1.66). Catalysed by XTP/dITP diphosphohydrolase: Veis_4156.
  2'-Deoxyinosine 5'-phosphate => Deoxyinosine. 2'-Deoxyinosine 5'-phosphate + H2O <=> Deoxyinosine + Orthophosphate (R12958, EC 3.1.3.5). Catalysed by 5'-nucleotidase: Veis_1630; 5'/3'-nucleotidase: Veis_0090.
  IDP <=> ITP. ATP + IDP <=> ADP + ITP (R00722, EC 2.7.4.6). Catalysed by nucleoside-diphosphate kinase: Veis_0084.
  dAMP <=> dADP. ATP + dAMP <=> ADP + dADP (R01547, EC 2.7.4.3). Catalysed by adenylate kinase: Veis_4895.
  dAMP => Deoxyadenosine. dAMP + H2O <=> Deoxyadenosine + Orthophosphate (R02088, EC 3.1.3.5). Catalysed by 5'-nucleotidase: Veis_1630; 5'/3'-nucleotidase: Veis_0090.

## Modules complete in this genome
  Adenine ribonucleotide biosynthesis, IMP => ADP,ATP (M00049)
  Guanine ribonucleotide biosynthesis, IMP => GDP,GTP (M00050)
  Pyrimidine ribonucleotide biosynthesis, UMP => UDP/UTP,CDP/CTP (M00052)
  Deoxyribonucleotide biosynthesis, ADP/GDP/CDP/UDP => dATP/dGTP/dCTP/dUTP (M00053)
  Pyrimidine deoxyribonucleotide biosynthesis, UDP => dTTP (M00938)
  Guanine ribonucleotide degradation, GMP => Urate (M00959)
  Adenine ribonucleotide degradation, AMP => Urate (M00958)
